One subsystem of Bacteroides sp. 4_3_47FAA (cgj-tang/MAMBO_MCMC_run), a genome-scale metabolic model of Bacteroides sp.: 85 reactions and 82 genes.
The model file names no subsystems; reactions are grouped by the subsystem or pathway that their identifiers have in BiGG, VMH, KEGG or MetaCyc, so a group may be only a fragment of its pathway.

- apoprotein + Coenzyme A → acyl carrier protein + proton + adenosine 3',5'-bismonophosphate(4-) in the cytosol. acyl-carrier protein synthase (EC 2.7.8.7), no gene assigned.
- L-alanine + proton + Pimeloyl-ACP ⇌ 8-Amino-7-oxononanoate + acyl carrier protein + carbon dioxide in the cytosol. 8-amino-7-oxononanoate synthase (pimeloyl-ACP) (EC 2.3.1.47), encoded by 457394.3.peg.3103 or 457394.3.peg.3456.
- 8-Amino-7-oxononanoate + S-Adenosyl-L-methionine ⇌ S-Adenosyl-4-methylthio-2-oxobutanoate + 7,8-Diaminononanoate in the cytosol. adenosylmethionine-8-amino-7-oxononanoate transaminase (EC 2.6.1.62), encoded by 0000000.0.peg.3102.
- ATP + carbon dioxide + 7,8-Diaminononanoate → ADP + Dethiobiotin + 3 proton + hydrogenphosphate in the cytosol. dethiobiotin synthase (EC 6.3.3.3), encoded by 0000000.0.peg.3106.
- S-Adenosyl-L-methionine + Dethiobiotin + Sulfur → Biotin + 5-Deoxyadenosine + proton + L-methionine in the cytosol. Biotin synthase (EC 2.8.1.6), encoded by 0000000.0.peg.3101.
- L-alanine + proton + Pimeloyl-CoA ⇌ 8-Amino-7-oxononanoate + carbon dioxide + Coenzyme A in the cytosol. 8-amino-7-oxononanoate synthase (EC 2.3.1.47), encoded by 0000000.0.peg.3103 or 0000000.0.peg.3456.
- chorismate + L-glutamine → 4-amino-4-deoxychorismate + L-glutamate(1-) in the cytosol. 4-amino-4-deoxychorismate synthase (EC 2.6.1.85), encoded by 0000000.0.peg.2326 or 0000000.0.peg.813 or 0000000.0.peg.813.
- 4-amino-4-deoxychorismate → 4-Aminobenzoate + proton + pyruvate in the cytosol. 4-aminobenzoate synthase (EC 4.1.3.38), encoded by 0000000.0.peg.2327.
- 4-Aminobenzoate + 6-hydroxymethyl-dihydropterin pyrophosphate → Dihydropteroate + Diphosphate in the cytosol. dihydropteroate synthase (EC 2.5.1.15), encoded by 457394.3.peg.1689.
- ATP + Dihydropteroate + L-glutamate(1-) → ADP + 7,8-Dihydrofolate + proton + hydrogenphosphate in the cytosol. dihydrofolate synthase (EC 6.3.2.12), encoded by 0000000.0.peg.1934.
- 7,8-Dihydrofolate + proton + Nicotinamide adenine dinucleotide phosphate - reduced ⇌ Nicotinamide adenine dinucleotide phosphate + 5,6,7,8-Tetrahydrofolate in the cytosol. dihydrofolate reductase (EC 1.5.1.3), encoded by 0000000.0.peg.2086 or 0000000.0.peg.3539.
- Glyceraldehyde 3-phosphate + proton + pyruvate → carbon dioxide + 1-deoxy-D-xylulose 5-phosphate in the cytosol. 1-deoxy-D-xylulose 5-phosphate synthase (EC 4.1.3.37), encoded by 0000000.0.peg.2723 or 0000000.0.peg.3831.
- 1-deoxy-D-xylulose 5-phosphate + Nicotinamide adenine dinucleotide + O-Phospho-4-hydroxy-L-threonine → carbon dioxide + 2 Water + proton + Nicotinamide adenine dinucleotide - reduced + Pyridoxine 5'-phosphate + hydrogenphosphate in the cytosol. Pyridoxine 5-phosphate synthase (EC 2.6.99.2), encoded by 457394.3.peg.1649.
- Nicotinamide adenine dinucleotide + Pyridoxine 5'-phosphate → proton + Nicotinamide adenine dinucleotide - reduced + Pyridoxal 5'-phosphate in the cytosol. pyridoxine 5-phosphate oxidase (anaerboic (EC 1.4.3.5), encoded by 457394.3.peg.4356.
- ATP + L-cysteine + 1-deoxy-D-xylulose 5-phosphate + L-tyrosine → 4-Hydroxy-benzyl alcohol + 4-Methyl-5-(2-phosphoethyl)-thiazole + L-alanine + AMP + carbon dioxide + Water + proton + Diphosphate in the cytosol. thiazole phosphate synthesis, encoded by 0000000.0.peg.1076 and 0000000.0.peg.1077 and 0000000.0.peg.1081 and 0000000.0.peg.1083 and 0000000.0.peg.3314.
- 2-Methyl-4-amino-5-hydroxymethylpyrimidine diphosphate + 4-Methyl-5-(2-phosphoethyl)-thiazole + proton → Diphosphate + Thiamin monophosphate in the cytosol. thiamine-phosphate diphosphorylase (EC 2.5.1.3), encoded by 0000000.0.peg.1073 or 0000000.0.peg.1082.
- ATP + Thiamin monophosphate → ADP + Thiamine diphosphate in the cytosol. thiamine-phosphate kinase (EC 2.7.4.16), encoded by 0000000.0.peg.2194.
- ATP + L-glutamate(1-) + tRNA (Glu) → AMP + L-Glutamyl-tRNA(Glu) + Diphosphate in the cytosol. Glutamyl-tRNA synthetase (EC 6.1.1.17), encoded by 0000000.0.peg.2222.
- L-Glutamyl-tRNA(Glu) + proton + Nicotinamide adenine dinucleotide phosphate - reduced → L-Glutamate 1-semialdehyde + Nicotinamide adenine dinucleotide phosphate + tRNA (Glu) in the cytosol. glutamyl-tRNA reductase (EC 1.2.1.70), no gene assigned.
- L-Glutamate 1-semialdehyde ⇌ 5-Amino-4-oxopentanoate in the cytosol. glutamate-1-semialdehyde aminotransferase (EC 5.4.3.8), no gene assigned.
- 2 5-Amino-4-oxopentanoate → 2 Water + proton + Porphobilinogen in the cytosol. porphobilinogen synthase (EC 4.2.1.24), no gene assigned.
- Water + 4 Porphobilinogen → Hydroxymethylbilane + 4 Ammonium in the cytosol. hydroxymethylbilane synthase (EC 4.3.1.8), no gene assigned.
- Hydroxymethylbilane → Water + Uroporphyrinogen III in the cytosol. uroporphyrinogen-III synthase (EC 4.2.1.75), no gene assigned.
- 2 S-Adenosyl-L-methionine + Uroporphyrinogen III → 2 S-Adenosyl-L-homocysteine + dihydrosirohydrochlorin + proton in the cytosol. uroporphyrinogen methyltransferase (EC 2.1.1.107), no gene assigned.
- dihydrosirohydrochlorin + Nicotinamide adenine dinucleotide → proton + Nicotinamide adenine dinucleotide - reduced + sirohydrochlorin in the cytosol. sirohydrochlorin dehydrogenase (NAD) (EC 1.3.1.76, 2.1.1.107), no gene assigned.
- L-glutamate(1-) + 2-Oxo-3-hydroxy-4-phosphobutanoate ⇌ 2-Oxoglutarate + O-Phospho-4-hydroxy-L-threonine in the cytosol. O-Phospho-4-hydroxy-L-threonine:2-oxoglutarate aminotransferase (EC 2.6.1.52), encoded by 0000000.0.peg.1370.
- Water + O-Phospho-4-hydroxy-L-threonine → 4-Hydroxy-L-threonine + hydrogenphosphate in the cytosol. 4-Hydroxy-L-threonine synthase (EC 4.2.3.1), encoded by 0000000.0.peg.2391.
- Adenosyl cobyrinate diamide + 4 ATP + 4 L-glutamine + 4 Water → adenosyl-cobyric acid + 4 ADP + 4 L-glutamate(1-) + 4 proton + 4 hydrogenphosphate in the cytosol. adenosylcobyric acid synthase (glutamine-hydrolysing) (EC 6.3.5.10), encoded by 0000000.0.peg.3817.
- 5-amino-1-(5-phospho-D-ribosyl)imidazole + Water + Nicotinamide adenine dinucleotide → 4-Amino-2-methyl-5-phosphomethylpyrimidine + 2 Formate + 3 proton + Nicotinamide adenine dinucleotide - reduced in the cytosol. 4-amino-2-methyl-5-phosphomethylpyrimidine synthetase, encoded by 457394.3.peg.1080.
- 4-Amino-2-methyl-5-phosphomethylpyrimidine + ATP → 2-Methyl-4-amino-5-hydroxymethylpyrimidine diphosphate + ADP in the cytosol. phosphomethylpyrimidine kinase (EC 2.7.4.7), encoded by 0000000.0.peg.897.
- 5-Amino-6-(5-phosphoribosylamino)uracil + proton + Nicotinamide adenine dinucleotide phosphate - reduced → 5-Amino-6-(5-phosphoribitylamino)uracil + Nicotinamide adenine dinucleotide phosphate in the cytosol. 5-amino-6-(5-phosphoribosylamino)uracil reductase (EC 1.1.1.193), encoded by 0000000.0.peg.265.
- 5-Amino-6-(5-phosphoribitylamino)uracil + Water → 4-(1-D-Ribitylamino)-5-aminouracil + hydrogenphosphate in the cytosol. pyrimidine phosphatase (EC 3.1.3.-), no gene assigned.
- 4-(1-D-Ribitylamino)-5-aminouracil + 3,4-dihydroxy-2-butanone 4-phosphate → 6,7-Dimethyl-8-(1-D-ribityl)lumazine + 2 Water + hydrogenphosphate in the cytosol. riboflavin synthase (EC 2.5.1.9), encoded by 0000000.0.peg.2600.
- 2 6,7-Dimethyl-8-(1-D-ribityl)lumazine → 4-(1-D-Ribitylamino)-5-aminouracil + Riboflavin in the cytosol. riboflavin synthase (EC 2.5.1.9), encoded by 0000000.0.peg.3043.
- ATP + Riboflavin → ADP + FMN + proton in the cytosol. riboflavin kinase (EC 2.7.1.26), encoded by 0000000.0.peg.445.
- ATP + FMN + proton → Flavin adenine dinucleotide oxidized + Diphosphate in the cytosol. FMN adenylyltransferase (EC 2.7.7.2), encoded by 0000000.0.peg.445.
- FMN + proton + Nicotinamide adenine dinucleotide phosphate - reduced → Reduced FMN + Nicotinamide adenine dinucleotide phosphate in the cytosol. FMN reductase (EC 1.5.1.29), encoded by 0000000.0.peg.711.
- L-aspartate(1-) + proton → beta-alanine + carbon dioxide in the cytosol. aspartate 1-decarboxylase (EC 4.1.1.15), encoded by 0000000.0.peg.3629.
- beta-alanine + ATP + (R)-Pantoate → AMP + proton + (R)-Pantothenate + Diphosphate in the cytosol. pantothenate synthase (EC 6.3.2.1), encoded by 0000000.0.peg.3630.
- ATP + (R)-Pantothenate → D-4'-Phosphopantothenate + ADP + proton in the cytosol. pantothenate kinase (EC 2.7.1.33), encoded by 0000000.0.peg.2549 or 0000000.0.peg.4508.
- L-aspartate(1-) + Fumarate → proton + Iminoaspartate + Succinate in the cytosol. L-aspartate oxidase (EC 1.4.3.16), no gene assigned.
- Dihydroxyacetone phosphate + Iminoaspartate → 2 Water + hydrogenphosphate + quinolinate(2-) in the cytosol. quinolinate synthase (EC 4.1.99.-), encoded by 0000000.0.peg.603.
- 2 proton + 5-Phospho-alpha-D-ribose 1-diphosphate + quinolinate(2-) → carbon dioxide + Nicotinate D-ribonucleotide + Diphosphate in the cytosol. nicotinate-nucleotide diphosphorylase (carboxylating) (EC 2.4.2.19), encoded by 0000000.0.peg.1871.
- 5,6-Dimethylbenzimidazole + Nicotinate D-ribonucleotide → N1-(5-Phospho-alpha-D-ribosyl)-5,6-dimethylbenzimidazole + proton + Nicotinate in the cytosol. Nicotinate-nucleotide dimethylbenzimidazole phosphoribosyltransferase (EC 2.4.2.21), encoded by 0000000.0.peg.3440.
- N1-(5-Phospho-alpha-D-ribosyl)-5,6-dimethylbenzimidazole + Water → hydrogenphosphate + N1-(alpha-D-ribosyl)-5,6-dimethylbenzimidazole in the cytosol. alpha-ribazole 5-phosphate phosphatase (EC 3.1.3.-), encoded by 0000000.0.peg.2172 or 0000000.0.peg.3438.
- Adenosine-GDP-cobinamide + N1-(alpha-D-ribosyl)-5,6-dimethylbenzimidazole → Adenosylcobalamin + GMP + proton in the cytosol. Adenosylcobalamin 5-phosphate synthase (EC 3.1.3.73), encoded by 0000000.0.peg.3439.
- ATP + Cob(I)alamin + proton ⇌ Adenosylcobalamin + triphosphate(5-) in the cytosol. cob(I)alamin adenosyltransferase (EC 2.5.1.17), encoded by 0000000.0.peg.2229 or 0000000.0.peg.3818 or 0000000.0.peg.4420.
- ATP + Cobinamide + proton ⇌ Adenosyl cobinamide + triphosphate(5-) in the cytosol. Cobinamide adenyltransferase (EC 2.5.1.17), encoded by 0000000.0.peg.2229 or 0000000.0.peg.3818 or 0000000.0.peg.4420.
- Adenosyl cobinamide + ATP → Adenosyl cobinamide phosphate + ADP + proton in the cytosol. Adenosyl cobinamide kinase (EC 2.7.1.156), encoded by 0000000.0.peg.3441.
- Adenosyl cobinamide phosphate + GTP + proton → Adenosine-GDP-cobinamide + Diphosphate in the cytosol. Adenosyl cobinamide phosphate guanyltransferase (EC 2.7.1.156), encoded by 0000000.0.peg.3441.
- L-aspartate(1-) + O2 → Hydrogen peroxide + proton + Iminoaspartate in the cytosol. L-aspartate oxidase (EC 1.4.3.16), encoded by 0000000.0.peg.640.
- S-Adenosyl-L-methionine + cobalt-precorrin 2 → S-Adenosyl-L-homocysteine + cobalt-precorrin 3 + proton in the cytosol. precorrin-2 C20-methyltransferase (EC 2.1.1.130), encoded by 0000000.0.peg.3849.
- S-Adenosyl-L-methionine + cobalt-precorrin 3 → S-Adenosyl-L-homocysteine + cobalt-precorrin 4 in the cytosol. precorrin-3B C17-methyltransferase (EC 2.1.1.131), encoded by 0000000.0.peg.3842.
- cobalt-precorrin 6 + proton + Nicotinamide adenine dinucleotide phosphate - reduced → cobalt-dihydro-precorrin 6 + Nicotinamide adenine dinucleotide phosphate in the cytosol. precorrin-6A reductase (EC 1.3.1.54), encoded by 0000000.0.peg.3845.
- D-ribulose 5-phosphate(2-) → 3,4-dihydroxy-2-butanone 4-phosphate + Formate + proton in the cytosol. 3,4-Dihydroxy-2-butanone-4-phosphate synthase (EC 4.1.99.12), encoded by 0000000.0.peg.1542 or 0000000.0.peg.2925.
- ATP + Dephospho-CoA → ADP + Coenzyme A + proton in the cytosol. dephospho-CoA kinase (EC 2.7.1.24), encoded by 0000000.0.peg.4527.
- D-Erythrose 4-phosphate + Water + Nicotinamide adenine dinucleotide ⇌ 4-Phospho-D-erythronate + 2 proton + Nicotinamide adenine dinucleotide - reduced in the cytosol. Erythrose 4-phosphate dehydrogenase (EC 1.2.1.72), encoded by 0000000.0.peg.2761.
- 4-Phospho-D-erythronate + Nicotinamide adenine dinucleotide ⇌ proton + Nicotinamide adenine dinucleotide - reduced + 2-Oxo-3-hydroxy-4-phosphobutanoate in the cytosol. Erythronate 4-phosphate (4per) dehydrogenase (EC 1.1.1.290), encoded by 0000000.0.peg.139.
- GTP + Water → 7,8-dihydroneopterin 3'-triphosphate(4-) + Formate + proton in the cytosol. GTP cyclohydrolase I (EC 3.5.4.16), encoded by 0000000.0.peg.1635.
- ATP + GTP → AMP + Guanosine 3-diphosphate 5-triphosphate + proton in the cytosol. GTP diphosphokinase (EC 2.7.6.5), encoded by 0000000.0.peg.2124 or 0000000.0.peg.3086.
- 4-Amino-5-hydroxymethyl-2-methylpyrimidine + ATP → 4-Amino-2-methyl-5-phosphomethylpyrimidine + ADP + proton in the cytosol. hydroxymethylpyrimidine kinase (ATP) (EC 2.7.1.49), encoded by 0000000.0.peg.897.
- 6-hydroxymethyl dihydropterin + ATP → 6-hydroxymethyl-dihydropterin pyrophosphate + AMP + proton in the cytosol. 6-hydroxymethyl-dihydropterin pyrophosphokinase (EC 2.7.6.3), encoded by 457394.3.peg.1281 or 457394.3.peg.572.
- chorismate ⇌ Isochorismate in the cytosol. isochorismate synthase (EC 5.4.99.6), encoded by 0000000.0.peg.3667 or 0000000.0.peg.3667.
- S-Adenosyl-L-methionine + Malonyl-CoA → S-Adenosyl-L-homocysteine + Malonyl-CoA methyl ester in the cytosol. Malonyl-CoA methyltransferase BioC (EC 2.1.1.197), no gene assigned.
- 2-C-methyl-D-erythritol 4-phosphate + CTP + proton → 4-(cytidine 5-diphospho)-2-C-methyl-D-erythritol + Diphosphate in the cytosol. 2-C-methyl-D-erythritol 4-phosphate cytidylyltransferase (EC 2.7.7.60), encoded by 0000000.0.peg.1643.
- 4-(cytidine 5-diphospho)-2-C-methyl-D-erythritol + ATP → 2-phospho-4-(cytidine 5-diphospho)-2-C-methyl-D-erythritol + ADP + proton in the cytosol. 4-(cytidine 5-diphospho)-2-C-methyl-D-erythritol kinase (EC 2.7.1.148), encoded by 0000000.0.peg.1128.
- 2-phospho-4-(cytidine 5-diphospho)-2-C-methyl-D-erythritol → 2-C-methyl-D-erythritol 2,4-cyclodiphosphate + CMP in the cytosol. 2-C-methyl-D-erythritol 2,4-cyclodiphosphate synthase (EC 4.6.1.12), encoded by 0000000.0.peg.4140.
- 2-C-methyl-D-erythritol 2,4-cyclodiphosphate + Nicotinamide adenine dinucleotide - reduced → 1-hydroxy-2-methyl-2-(E)-butenyl 4-diphosphate + Water + Nicotinamide adenine dinucleotide in the cytosol. 2C-methyl-D-erythritol 2,4 cyclodiphosphate dehydratase (EC 1.17.7.1), encoded by 0000000.0.peg.21.
- 1-hydroxy-2-methyl-2-(E)-butenyl 4-diphosphate + proton + Nicotinamide adenine dinucleotide - reduced → Dimethylallyl diphosphate + Water + Nicotinamide adenine dinucleotide in the cytosol. 1-hydroxy-2-methyl-2-(E)-butenyl 4-diphosphate reductase (dmpp) (EC 1.17.1.2), encoded by 0000000.0.peg.2098.
- Dimethylallyl diphosphate + Isopentenyl diphosphate → Geranyl diphosphate + Diphosphate in the cytosol. dimethylallyltranstransferase (EC 2.5.1.1), encoded by 0000000.0.peg.2095 or 0000000.0.peg.535.
- Geranyl diphosphate + Isopentenyl diphosphate → Farnesyl diphosphate + Diphosphate in the cytosol. geranyltranstransferase (EC 2.5.1.10), encoded by 0000000.0.peg.2095 or 0000000.0.peg.535.
- Farnesyl diphosphate + 8 Isopentenyl diphosphate → 8 Diphosphate + Undecaprenyl diphosphate in the cytosol. Undecaprenyl diphosphate synthase (EC 2.5.1.31), no gene assigned.
- 1-hydroxy-2-methyl-2-(E)-butenyl 4-diphosphate + proton + Nicotinamide adenine dinucleotide - reduced → Water + Isopentenyl diphosphate + Nicotinamide adenine dinucleotide in the cytosol. 1-hydroxy-2-methyl-2-(E)-butenyl 4-diphosphate reductase (ipdp) (EC 1.17.1.2), encoded by 0000000.0.peg.2098.
- 3-methyl-2-oxobutanoate + Water + 5,10-Methylenetetrahydrofolate → 2-Dehydropantoate + 5,6,7,8-Tetrahydrofolate in the cytosol. 3-methyl-2-oxobutanoate hydroxymethyltransferase (EC 2.1.2.11), encoded by 0000000.0.peg.3070.
- ATP + Nicotinamide adenine dinucleotide → ADP + proton + Nicotinamide adenine dinucleotide phosphate in the cytosol. NAD kinase (EC 2.7.1.23), encoded by 0000000.0.peg.1650.
- ATP + Deamino-NAD+ + Ammonium → AMP + proton + Nicotinamide adenine dinucleotide + Diphosphate in the cytosol. NAD synthase (nh3) (EC 6.3.1.5), encoded by 0000000.0.peg.1881.
- N-((R)-4-Phosphopantothenoyl)-L-cysteine + proton → carbon dioxide + Pantetheine 4'-phosphate in the cytosol. phosphopantothenoylcysteine decarboxylase (EC 4.1.1.36), encoded by 0000000.0.peg.3637.
- Water + Guanosine 3,5-bis(diphosphate) → GDP + Diphosphate in the cytosol. guanosine-3,5-bis(diphosphate) 3-diphosphatase (EC 3.1.7.2), encoded by 0000000.0.peg.2124.
- ATP + Pyridoxamine → ADP + proton + Pyridoxamine 5'-phosphate in the cytosol. pyridoxamine kinase (EC 4.2.3.12), encoded by 0000000.0.peg.258.
- ATP + Pyridoxal → ADP + proton + Pyridoxal 5'-phosphate in the cytosol. pyridoxal kinase (EC 1.4.3.6), encoded by 0000000.0.peg.258.
- ATP + Pyridoxine → ADP + proton + Pyridoxine 5'-phosphate in the cytosol. pyridoxine kinase (EC 3.4.2.1), encoded by 0000000.0.peg.258.
- 2-Succinyl-6-hydroxy-2,4-cyclohexadiene-1-carboxylate → Water + o-Succinylbenzoate in the cytosol. O-succinylbenzoate-CoA synthase (EC 4.2.1.-), encoded by 0000000.0.peg.3670.
- ATP + Coenzyme A + o-Succinylbenzoate → AMP + Diphosphate + O-Succinylbenzoyl-CoA in the cytosol. o-succinylbenzoate-CoA ligase (EC 6.2.1.26), encoded by 0000000.0.peg.3671.
- O-Succinylbenzoyl-CoA → Coenzyme A + 1,4-Dihydroxy-2-naphthoate in the cytosol. naphthoate synthase (EC 4.1.3.36), encoded by 0000000.0.peg.3669.
- 1,4-Dihydroxy-2-naphthoate + proton + all-trans-Octaprenyl diphosphate → 2-Demethylmenaquinol 8 + carbon dioxide + Diphosphate in the cytosol. 1,4-dihydroxy-2-naphthoate octaprenyltransferase (EC 2.5.1.74), encoded by 0000000.0.peg.4139.

Genes: 0000000.0.peg.2391, 0000000.0.peg.3441, 0000000.0.peg.2327, 0000000.0.peg.2326, 0000000.0.peg.813, 0000000.0.peg.3817, 0000000.0.peg.3439, 0000000.0.peg.3102, 457394.3.peg.1080, 0000000.0.peg.3103, 0000000.0.peg.3456, 457394.3.peg.3103, 457394.3.peg.3456, 0000000.0.peg.265, 0000000.0.peg.3629, 0000000.0.peg.640, 0000000.0.peg.3101, 0000000.0.peg.2229, 0000000.0.peg.3818, 0000000.0.peg.4420, 0000000.0.peg.1128, 0000000.0.peg.3849, 0000000.0.peg.3842, 0000000.0.peg.3845, 0000000.0.peg.1542, 0000000.0.peg.2925, 0000000.0.peg.3106, 0000000.0.peg.2086, 0000000.0.peg.3539, 0000000.0.peg.1934, 0000000.0.peg.4139, 457394.3.peg.1689, 0000000.0.peg.2095, 0000000.0.peg.535, 0000000.0.peg.2098, 0000000.0.peg.4527, 0000000.0.peg.2723, 0000000.0.peg.3831, 0000000.0.peg.2761, 0000000.0.peg.445, 0000000.0.peg.711, 0000000.0.peg.2222, 0000000.0.peg.1635, 0000000.0.peg.2124, 0000000.0.peg.3086, 0000000.0.peg.897, 457394.3.peg.1281, 457394.3.peg.572, 0000000.0.peg.3667, 0000000.0.peg.21, 0000000.0.peg.4140, 0000000.0.peg.1643, 0000000.0.peg.3070, 0000000.0.peg.1650, 0000000.0.peg.1881, 0000000.0.peg.3440, 0000000.0.peg.1871, 0000000.0.peg.3669, 0000000.0.peg.1370, 0000000.0.peg.3630, 457394.3.peg.4356, 457394.3.peg.1649, 0000000.0.peg.139, 0000000.0.peg.2549, 0000000.0.peg.4508, 0000000.0.peg.3637, 0000000.0.peg.258, 0000000.0.peg.603, 0000000.0.peg.2600, 0000000.0.peg.3043, 0000000.0.peg.2172, 0000000.0.peg.3438, 0000000.0.peg.3671, 0000000.0.peg.3670, 0000000.0.peg.1076, 0000000.0.peg.1077, 0000000.0.peg.1081, 0000000.0.peg.1083, 0000000.0.peg.3314, 0000000.0.peg.2194, 0000000.0.peg.1073, 0000000.0.peg.1082

Subsystem: Cofactor and Prosthetic Group Biosynthesis